# Streptomycin biosynthesis - Rickettsia rickettsii Hlp#2
KEGG pathway rrp00521
Organism: Rickettsia rickettsii Hlp#2 (Prokaryotes > Bacteria > Alphaproteobacteria > Rickettsia)
The steps and any description are KEGG's general ones. This genome's genes are matched to them by orthology.
Class: Metabolism > Biosynthesis of other secondary metabolites

[Reactions]
  dTDP-4-dehydro-beta-L-rhamnose => dTDP-L-rhamnose. dTDP-L-rhamnose + NADP+ <=> dTDP-4-dehydro-beta-L-rhamnose + NADPH + H+ (R02777, EC 1.1.1.133). Catalysed by dTDP-4-dehydrorhamnose reductase: RPK_03880.
  1D-myo-Inositol 3-phosphate => myo-Inositol. 1D-myo-Inositol 3-phosphate + H2O <=> myo-Inositol + Orthophosphate (R01187, EC 3.1.3.25). Catalysed by myo-inositol-1(or 4)-monophosphatase: RPK_01805.
